# Cardiolipin Biosynthesis CL(10:0/15:0/15:1(9Z)/28:0) (SMP0004000, PW004798)

Organism: Saccharomyces cerevisiae
Category: Metabolite Pathway / Metabolic

## Summary
The biosynthesis of cardiolipin (CL) begins in the endoplasmic reticulum. Glycerone phosphate interacts with an NADPH resulting in the release of NADP and glycerol 3-phosphate. Glycerol 3-phosphate reacts with glycerol-3-phosphate O-acyltransferase resulting in the release of 1-acyl-sn-glycerol 3-phosphate (lysophosphatidic acid or LysoPA). The resulting compound reacts with an acyl-CoA via lysophosphatidate acyltransferase, resulting in the release of a phosphatidic acid (PA or 1,2-diacyl-sn-glycerol 3-phosphate). Phosphatidic acid is transported to the mitochondrial outer membrane. Once in, it gets transported into the mitochondrial inner membrane. The phosphatidic acid reacts with cytidine triphosphate through a phosphatidate cytidyltransferase resulting in the release of a CDP-diacylglycerol (CDP-DG). The resulting compound reacts with a glycerol 3-phosphate through a CDP-diacylglycerol-glycerol-3-phosphate 3-phosphatidyltransferase resulting in the release of cytidine monophosphate and phosphatidylglycerophosphate (PGP). PGP reacts with phosphatidylglycerophosphatase GEP4 resulting in the release of phosphatidylglycerol (PG). PG reacts with a CDP-DG through a cardiolipin synthase resulting in the release of CL and cytidine monophosphate. Cardiolipin remodelling begins with the removal of an acyl chain to form 1-monolysocardiolipin (1-MLCL) via the lipase Cld1p. This is followed by the enzyme Taz1p transferring an acyl chain from a phospholipid (e.g. phosphatidylcholine) to reform cardiolipin.

## Reactions and transport
1. Hydrogen Ion + Glycerone phosphate + NADPH => NADP + Glycerol 3-phosphate
2. (2E)-Hexadecenoyl-CoA + Glycerol 3-phosphate => Coenzyme A + 1-palmitoylglycerol 3-phosphate; enzyme: Glycerol-3-phosphate O-acyltransferase (GPT2, SCT1)
3. Palmityl-CoA + 1-palmitoylglycerol 3-phosphate => Coenzyme A + PA(10:0/15:0); enzyme: oleoyl-CoA: lysophosphatidate acyltransferase (LOA1, ALE1, TGL4, SLC1, TGL5)
4. Transport: PA(10:0/15:0) [Endoplasmic Reticulum] => PA(10:0/15:0) [Mitochondrial Outer Membrane]; transporter: ERMES COMPLEX (MMM1, MDM12, MDM10, MDM34)
5. Transport: PA(10:0/15:0) [Mitochondrial Outer Membrane] => PA(10:0/15:0) [Inner Membrane]; transporter: Ups1/Mdm35p heterodimer (UPS1, MDM35)
6. PA(10:0/15:0) + Cytidine triphosphate + Hydrogen Ion => CDP-DG(10:0/15:0) + Pyrophosphate; enzyme: Phosphatidate cytidylyltransferase (CDS1, TAM41); EC 2.7.7.41
7. CDP-DG(10:0/15:0) + Glycerol 3-phosphate => Cytidine monophosphate + PGP(16:0/16:0) + Hydrogen Ion; enzyme: CDP-diacylglycerol--glycerol-3-phosphate 3-phosphatidyltransferase (PGS1); EC 2.7.8.5
8. Water + PGP(16:0/16:0) => PG(16:0/16:0) + Phosphate; enzyme: Phosphatidylglycerophosphatase GEP4, mitochondrial (GEP4); EC 3.1.3.27
9. PG(16:0/16:0) + CDP-DG(15:1(9Z)/28:0) => Cytidine monophosphate + Hydrogen Ion + CL(10:0/15:0/15:1(9Z)/28:0); enzyme: Cardiolipin synthase (CMP-forming) (CRD1); EC 2.7.8.41
10. CL(10:0/15:0/15:1(9Z)/28:0) => CL(10:0/15:0/15:1(9Z)/28:0) (the change is not specified)
11. CL(10:0/15:0/15:1(9Z)/28:0) => 1-MLCL(0:0/10:0/15:0/15:1(9Z)); enzyme: lipase Cldp1 (CENPK1137D_3078)
12. 1-MLCL(0:0/10:0/15:0/15:1(9Z)) => 2-MLCL(10:0/15:0/15:1(9Z)/0:0)
13. 2-MLCL(10:0/15:0/15:1(9Z)/0:0) => 2-MLCL(10:0/15:0/15:1(9Z)/0:0) (the change is not specified)
14. 2-MLCL(10:0/15:0/15:1(9Z)/0:0) => CL(10:0/15:0/15:1(9Z)/28:0); enzyme: transacylase Taz1p (CENPK1137D_1833)

## Proteins
Glycerol-3-phosphate O-acyltransferase 2 (GPT2, P36148); Glycerol-3-phosphate O-acyltransferase 1 (SCT1, P32784); acyl-CoA:lyso-phospholipid acyltransferase (ALE1, Q08548); Probable 1-acyl-sn-glycerol-3-phosphate acyltransferase (SLC1, P33333); Lipase 4 (TGL4, P36165); Lysophosphatidic acid:oleoyl-CoA acyltransferase 1 (LOA1, Q06508); Lipase 5 (TGL5, Q12043); CDP-diacylglycerol--glycerol-3-phosphate 3-phosphatidyltransferase (PGS1, P25578); Phosphatidate cytidylyltransferase, mitochondrial (TAM41, P53230); Phosphatidylglycerophosphatase GEP4, mitochondrial (GEP4, P38812); Protein UPS1, mitochondrial (UPS1, Q05776); Mitochondrial distribution and morphology protein 34 (MDM34, P53083); Phosphatidate cytidylyltransferase (CDS1, P38221); Mitochondrial distribution and morphology protein 35 (MDM35, O60200); Maintenance of mitochondrial morphology protein 1 (MMM1, P41800); Mitochondrial distribution and morphology protein 10 (MDM10, P18409); Mitochondrial distribution and morphology protein 12 (MDM12, Q92328); Cardiolipin synthase (CMP-forming) (CRD1, Q07560); lipase Cldp1 (CENPK1137D_3078, N1P9W4); transacylase Taz1p (CENPK1137D_1833, N1NWI7)

## Metabolites
(2E)-Hexadecenoyl-CoA; 1-MLCL(0:0/10:0/15:0/15:1(9Z)); 1-palmitoylglycerol 3-phosphate; 2-MLCL(10:0/15:0/15:1(9Z)/0:0); CDP-DG(10:0/15:0); CDP-DG(15:1(9Z)/28:0); CL(10:0/15:0/15:1(9Z)/28:0); Coenzyme A; Cytidine monophosphate; Cytidine triphosphate; Glycerol 3-phosphate; Glycerone phosphate; Hydrogen Ion; NADP; NADPH; PA(10:0/15:0); PG(16:0/16:0); PGP(16:0/16:0); Palmityl-CoA; Phosphate; Pyrophosphate; Water

## References
PMID 8196651, PMID 7961476, PMID 15210723, PMID 7476212, PMID 8789261, PMID 9169874, PMID 11544256, PMID 8196765, PMID 24374639, PMID 7608137, PMID 1332308, PMID 8972579, PMID 8203164